Pathway: Monobactam biosynthesis - Acinetobacter sp. DUT-2
KEGG pathway acw00261
Organism: Acinetobacter sp. DUT-2 (Prokaryotes > Bacteria > other Gammaproteobacteria > Acinetobacter)
Projected from a reference pathway through KEGG orthologs, so not all of it need apply to this organism.
Only part of this genome's gene assignments is listed here.
Class: Metabolism > Biosynthesis of other secondary metabolites

Reactions
  L-Aspartate => 4-Phospho-L-aspartate. ATP + L-Aspartate <=> ADP + 4-Phospho-L-aspartate (R00480, EC 2.7.2.4). Catalysed by aspartate kinase: A0J50_11835.
  Sulfate => Adenylyl sulfate. ATP + Sulfate <=> Diphosphate + Adenylyl sulfate (R00529, EC 2.7.7.4). Catalysed by sulfate adenylyltransferase subunit 1: cysN (A0J50_12430); sulfate adenylyltransferase subunit 2: A0J50_12435.
  Pyruvate + L-Aspartate 4-semialdehyde => (2S,4S)-4-Hydroxy-2,3,4,5-tetrahydrodipicolinate. L-Aspartate 4-semialdehyde + Pyruvate <=> (2S,4S)-4-Hydroxy-2,3,4,5-tetrahydrodipicolinate + H2O (R10147, EC 4.3.3.7). Catalysed by 4-hydroxy-tetrahydrodipicolinate synthase: A0J50_00200, A0J50_12885.

Other genes on the map
  A0J50_15345: aspartate-semialdehyde dehydrogenase [K00133; EC 1.2.1.11]
